A KEGG organism pathway
Organism: Streptomyces yangpuensis (Prokaryotes > Bacteria > Actinomycetota > Streptomyces)
Projected from a reference pathway through KEGG orthologs, so not all of it need apply to this organism.

Reaction sequence 1 (genes listed for only part of it)
1) Palmitoyl-CoA => trans-Hexadec-2-enoyl-CoA. Palmitoyl-CoA + FAD <=> trans-Hexadec-2-enoyl-CoA + FADH2 (R01279, EC 1.3.8.7, 1.3.8.8). Catalysed by acyl-CoA dehydrogenase: NRK68_07530, NRK68_29520, NRK68_31415, NRK68_31420, NRK68_33170; long-chain-acyl-CoA dehydrogenase: NRK68_12285, NRK68_28545.
2) trans-Hexadec-2-enoyl-CoA <=> (S)-3-Hydroxyhexadecanoyl-CoA. (S)-3-Hydroxyhexadecanoyl-CoA <=> trans-Hexadec-2-enoyl-CoA + H2O (R04738, EC 4.2.1.17). Catalysed by enoyl-CoA hydratase: NRK68_23905; 3-hydroxyacyl-CoA dehydrogenase / enoyl-CoA hydratase / 3-hydroxybutyryl-CoA epimerase: NRK68_28555.
3) (S)-3-Hydroxyhexadecanoyl-CoA <=> 3-Oxopalmitoyl-CoA. (S)-3-Hydroxyhexadecanoyl-CoA + NAD+ <=> 3-Oxopalmitoyl-CoA + NADH + H+ (R04737, EC 1.1.1.35). Catalysed by 3-hydroxyacyl-CoA dehydrogenase / enoyl-CoA hydratase / 3-hydroxybutyryl-CoA epimerase: NRK68_28555.
4) 3-Oxopalmitoyl-CoA <=> Tetradecanoyl-CoA + Acetyl-CoA. Tetradecanoyl-CoA + Acetyl-CoA <=> CoA + 3-Oxopalmitoyl-CoA (R03991, EC 2.3.1.16). Catalysed by acetyl-CoA acyltransferase: NRK68_09045, NRK68_10550, NRK68_10690, NRK68_26690.
5) Tetradecanoyl-CoA => trans-Tetradec-2-enoyl-CoA. Tetradecanoyl-CoA + FAD <=> trans-Tetradec-2-enoyl-CoA + FADH2 (R03990, EC 1.3.8.7, 1.3.8.8). Catalysed by acyl-CoA dehydrogenase: NRK68_07530, NRK68_29520, NRK68_31415, NRK68_31420, NRK68_33170; long-chain-acyl-CoA dehydrogenase: NRK68_12285, NRK68_28545.
6) trans-Tetradec-2-enoyl-CoA <=> (S)-3-Hydroxytetradecanoyl-CoA. (S)-3-Hydroxytetradecanoyl-CoA <=> trans-Tetradec-2-enoyl-CoA + H2O (R04740, EC 4.2.1.17). Catalysed by enoyl-CoA hydratase: NRK68_23905; 3-hydroxyacyl-CoA dehydrogenase / enoyl-CoA hydratase / 3-hydroxybutyryl-CoA epimerase: NRK68_28555.
7) (S)-3-Hydroxytetradecanoyl-CoA <=> 3-Oxotetradecanoyl-CoA. (S)-3-Hydroxytetradecanoyl-CoA + NAD+ <=> 3-Oxotetradecanoyl-CoA + NADH (R04739, EC 1.1.1.35). Catalysed by 3-hydroxyacyl-CoA dehydrogenase / enoyl-CoA hydratase / 3-hydroxybutyryl-CoA epimerase: NRK68_28555.
8) 3-Oxotetradecanoyl-CoA <=> Lauroyl-CoA + Acetyl-CoA. Lauroyl-CoA + Acetyl-CoA <=> CoA + 3-Oxotetradecanoyl-CoA (R03858, EC 2.3.1.16). Catalysed by acetyl-CoA acyltransferase: NRK68_09045, NRK68_10550, NRK68_10690, NRK68_26690.
9) Lauroyl-CoA => 2-trans-Dodecenoyl-CoA. Lauroyl-CoA + FAD <=> 2-trans-Dodecenoyl-CoA + FADH2 (R03857, EC 1.3.8.7, 1.3.8.8). Catalysed by acyl-CoA dehydrogenase: NRK68_07530, NRK68_29520, NRK68_31415, NRK68_31420, NRK68_33170; long-chain-acyl-CoA dehydrogenase: NRK68_12285, NRK68_28545.
10) 2-trans-Dodecenoyl-CoA <=> (S)-3-Hydroxydodecanoyl-CoA. (S)-3-Hydroxydodecanoyl-CoA <=> 2-trans-Dodecenoyl-CoA + H2O (R04170, EC 4.2.1.17). Catalysed by enoyl-CoA hydratase: NRK68_23905; 3-hydroxyacyl-CoA dehydrogenase / enoyl-CoA hydratase / 3-hydroxybutyryl-CoA epimerase: NRK68_28555.
11) (S)-3-Hydroxydodecanoyl-CoA <=> 3-Oxododecanoyl-CoA. (S)-3-Hydroxydodecanoyl-CoA + NAD+ <=> 3-Oxododecanoyl-CoA + NADH + H+ (R04741, EC 1.1.1.35). Catalysed by 3-hydroxyacyl-CoA dehydrogenase / enoyl-CoA hydratase / 3-hydroxybutyryl-CoA epimerase: NRK68_28555.
12) 3-Oxododecanoyl-CoA <=> Decanoyl-CoA + Acetyl-CoA. Decanoyl-CoA + Acetyl-CoA <=> CoA + 3-Oxododecanoyl-CoA (R04742, EC 2.3.1.16). Catalysed by acetyl-CoA acyltransferase: NRK68_09045, NRK68_10550, NRK68_10690, NRK68_26690.
13) Decanoyl-CoA => trans-Dec-2-enoyl-CoA. Decanoyl-CoA + FAD <=> trans-Dec-2-enoyl-CoA + FADH2 (R04754, EC 1.3.8.7, 1.3.8.8). Catalysed by acyl-CoA dehydrogenase: NRK68_07530, NRK68_29520, NRK68_31415, NRK68_31420, NRK68_33170; long-chain-acyl-CoA dehydrogenase: NRK68_12285, NRK68_28545.
14) trans-Dec-2-enoyl-CoA <=> (S)-Hydroxydecanoyl-CoA. (S)-Hydroxydecanoyl-CoA <=> trans-Dec-2-enoyl-CoA + H2O (R04744, EC 4.2.1.17). Catalysed by enoyl-CoA hydratase: NRK68_23905; 3-hydroxyacyl-CoA dehydrogenase / enoyl-CoA hydratase / 3-hydroxybutyryl-CoA epimerase: NRK68_28555.
15) (S)-Hydroxydecanoyl-CoA <=> 3-Oxodecanoyl-CoA. Reaction R04743. No gene is listed for this step.
16) 3-Oxodecanoyl-CoA <=> Octanoyl-CoA + Acetyl-CoA. Octanoyl-CoA + Acetyl-CoA <=> CoA + 3-Oxodecanoyl-CoA (R03778, EC 2.3.1.16). Catalysed by acetyl-CoA acyltransferase: NRK68_09045, NRK68_10550, NRK68_10690, NRK68_26690.
17) Octanoyl-CoA => trans-Oct-2-enoyl-CoA. Octanoyl-CoA + FAD <=> trans-Oct-2-enoyl-CoA + FADH2 (R03777, EC 1.3.8.7, 1.3.8.8). Catalysed by acyl-CoA dehydrogenase: NRK68_07530, NRK68_29520, NRK68_31415, NRK68_31420, NRK68_33170; long-chain-acyl-CoA dehydrogenase: NRK68_12285, NRK68_28545.
18) trans-Oct-2-enoyl-CoA <=> (S)-3-Hydroxyoctanoyl-CoA. (S)-3-Hydroxyoctanoyl-CoA <=> trans-Oct-2-enoyl-CoA + H2O (R04746, EC 4.2.1.17). Catalysed by enoyl-CoA hydratase: NRK68_23905; 3-hydroxyacyl-CoA dehydrogenase / enoyl-CoA hydratase / 3-hydroxybutyryl-CoA epimerase: NRK68_28555.
19) (S)-3-Hydroxyoctanoyl-CoA <=> 3-Oxooctanoyl-CoA. (S)-3-Hydroxyoctanoyl-CoA + NAD+ <=> 3-Oxooctanoyl-CoA + NADH + H+ (R04745, EC 1.1.1.35). Catalysed by 3-hydroxyacyl-CoA dehydrogenase / enoyl-CoA hydratase / 3-hydroxybutyryl-CoA epimerase: NRK68_28555.
20) 3-Oxooctanoyl-CoA <=> Hexanoyl-CoA + Acetyl-CoA. Hexanoyl-CoA + Acetyl-CoA <=> CoA + 3-Oxooctanoyl-CoA (R04747, EC 2.3.1.16). Catalysed by acetyl-CoA acyltransferase: NRK68_09045, NRK68_10550, NRK68_10690, NRK68_26690.
21) Hexanoyl-CoA => trans-Hex-2-enoyl-CoA. Hexanoyl-CoA + FAD <=> trans-Hex-2-enoyl-CoA + FADH2 (R04751, EC 1.3.8.7, 1.3.8.8). Catalysed by acyl-CoA dehydrogenase: NRK68_07530, NRK68_29520, NRK68_31415, NRK68_31420, NRK68_33170; long-chain-acyl-CoA dehydrogenase: NRK68_12285, NRK68_28545.
22) trans-Hex-2-enoyl-CoA <=> (S)-Hydroxyhexanoyl-CoA. (S)-Hydroxyhexanoyl-CoA <=> trans-Hex-2-enoyl-CoA + H2O (R04749, EC 4.2.1.17). Catalysed by enoyl-CoA hydratase: NRK68_23905; 3-hydroxyacyl-CoA dehydrogenase / enoyl-CoA hydratase / 3-hydroxybutyryl-CoA epimerase: NRK68_28555.
23) (S)-Hydroxyhexanoyl-CoA <=> 3-Oxohexanoyl-CoA. (S)-Hydroxyhexanoyl-CoA + NAD+ <=> 3-Oxohexanoyl-CoA + NADH + H+ (R04748, EC 1.1.1.35). Catalysed by 3-hydroxyacyl-CoA dehydrogenase / enoyl-CoA hydratase / 3-hydroxybutyryl-CoA epimerase: NRK68_28555.
24) 3-Oxohexanoyl-CoA <=> Butanoyl-CoA + Acetyl-CoA. Acetyl-CoA + Butanoyl-CoA <=> CoA + 3-Oxohexanoyl-CoA (R01177, EC 2.3.1.16, 2.3.1.9). Catalysed by acetyl-CoA C-acetyltransferase: NRK68_03405, NRK68_13620, NRK68_23625, NRK68_28550; acetyl-CoA acyltransferase: NRK68_09045, NRK68_10550, NRK68_10690, NRK68_26690.
25) Butanoyl-CoA <=> Crotonoyl-CoA. Butanoyl-CoA + FAD <=> FADH2 + Crotonoyl-CoA (R01175, EC 1.3.8.7). Catalysed by acyl-CoA dehydrogenase: NRK68_07530, NRK68_29520, NRK68_31415, NRK68_31420, NRK68_33170.
26) Crotonoyl-CoA <=> (S)-3-Hydroxybutanoyl-CoA. (S)-3-Hydroxybutanoyl-CoA <=> Crotonoyl-CoA + H2O (R03026, EC 4.2.1.17). Catalysed by enoyl-CoA hydratase: NRK68_23905; 3-hydroxyacyl-CoA dehydrogenase / enoyl-CoA hydratase / 3-hydroxybutyryl-CoA epimerase: NRK68_28555.
27) (S)-3-Hydroxybutanoyl-CoA <=> Acetoacetyl-CoA. (S)-3-Hydroxybutanoyl-CoA + NAD+ <=> Acetoacetyl-CoA + NADH + H+ (R01975, EC 1.1.1.35). Catalysed by 3-hydroxyacyl-CoA dehydrogenase / enoyl-CoA hydratase / 3-hydroxybutyryl-CoA epimerase: NRK68_28555.
28) Acetoacetyl-CoA <=> Acetyl-CoA. 2 Acetyl-CoA <=> CoA + Acetoacetyl-CoA (R00238, EC 2.3.1.16, 2.3.1.9). Catalysed by acetyl-CoA C-acetyltransferase: NRK68_03405, NRK68_13620, NRK68_23625, NRK68_28550; acetyl-CoA acyltransferase: NRK68_09045, NRK68_10550, NRK68_10690, NRK68_26690.

Reaction sequence 2 (genes listed for only part of it)
1) Acetyl-CoA => Malonyl-CoA. ATP + Acetyl-CoA + HCO3- <=> ADP + Orthophosphate + Malonyl-CoA (R00742, EC 6.4.1.2). Catalysed by acetyl-CoA/propionyl-CoA/long-chain acyl-CoA carboxylase, biotin carboxylase, biotin carboxyl carrier protein: NRK68_21145.
2) Malonyl-CoA => Malonyl-[acyl-carrier protein]. Malonyl-CoA + Acyl-carrier protein <=> CoA + Malonyl-[acyl-carrier protein] (R01626, EC 2.3.1.39). Catalysed by [acyl-carrier-protein] S-malonyltransferase: NRK68_10940.
3) From the substrate of step 1: Acetyl-CoA => Acetyl-[acyl-carrier protein]. Reaction R01624. No gene is listed for this step.
4) Acetyl-[acyl-carrier protein] + Malonyl-[acyl-carrier protein] => Acetoacetyl-[acp]. Acetyl-[acyl-carrier protein] + Malonyl-[acyl-carrier protein] <=> Acetoacetyl-[acp] + CO2 + Acyl-carrier protein (R04355, EC 2.3.1.179). Catalysed by 3-oxoacyl-[acyl-carrier-protein] synthase II: fabF (NRK68_10955).
- Alternative to steps 3-4: Acetyl-CoA + Malonyl-[acyl-carrier protein] => Acetoacetyl-[acp]. Acetyl-CoA + Malonyl-[acyl-carrier protein] <=> Acetoacetyl-[acp] + CoA + CO2 (R10707, EC 2.3.1.180). Catalysed by 3-oxoacyl-[acyl-carrier-protein] synthase III: NRK68_10945, NRK68_14355, NRK68_17800, NRK68_28345.

Further reactions
- Acetoacetyl-[acp] => (3R)-3-Hydroxybutanoyl-[acyl-carrier protein]. (3R)-3-Hydroxybutanoyl-[acyl-carrier protein] + NADP+ <=> Acetoacetyl-[acp] + NADPH + H+ (R04533, EC 1.1.1.100). Catalysed by 3-oxoacyl-[acyl-carrier protein] reductase: fabG (NRK68_05670), fabG (NRK68_08165), NRK68_08275, NRK68_11880, NRK68_25325, NRK68_27790.
- Butyryl-[acp] + Malonyl-[acyl-carrier protein] => 3-Oxohexanoyl-[acp]. Butyryl-[acp] + Malonyl-[acyl-carrier protein] <=> 3-Oxohexanoyl-[acp] + CO2 + Acyl-carrier protein (R04952, EC 2.3.1.179). Catalysed by 3-oxoacyl-[acyl-carrier-protein] synthase II: fabF.
- 3-Oxohexanoyl-[acp] => (3R)-3-Hydroxyhexanoyl-[acyl-carrier protein]. (3R)-3-Hydroxyhexanoyl-[acyl-carrier protein] + NADP+ <=> 3-Oxohexanoyl-[acp] + NADPH + H+ (R04953, EC 1.1.1.100). Catalysed by 3-oxoacyl-[acyl-carrier protein] reductase: fabG, NRK68_08275, NRK68_11880, NRK68_25325, NRK68_27790.
- Hexanoyl-[acp] + Malonyl-[acyl-carrier protein] => 3-Oxooctanoyl-[acp]. Hexanoyl-[acp] + Malonyl-[acyl-carrier protein] <=> 3-Oxooctanoyl-[acp] + CO2 + Acyl-carrier protein (R04957, EC 2.3.1.179). Catalysed by 3-oxoacyl-[acyl-carrier-protein] synthase II: fabF.
- 3-Oxooctanoyl-[acp] => (3R)-3-Hydroxyoctanoyl-[acyl-carrier protein]. (3R)-3-Hydroxyoctanoyl-[acyl-carrier protein] + NADP+ <=> 3-Oxooctanoyl-[acp] + NADPH + H+ (R04536, EC 1.1.1.100). Catalysed by 3-oxoacyl-[acyl-carrier protein] reductase: fabG, NRK68_08275, NRK68_11880, NRK68_25325, NRK68_27790.
- Octanoyl-[acp] + Malonyl-[acyl-carrier protein] => 3-Oxodecanoyl-[acp]. Octanoyl-[acp] + Malonyl-[acyl-carrier protein] <=> 3-Oxodecanoyl-[acp] + CO2 + Acyl-carrier protein (R04960, EC 2.3.1.179). Catalysed by 3-oxoacyl-[acyl-carrier-protein] synthase II: fabF.
- 3-Oxodecanoyl-[acp] => (3R)-3-Hydroxydecanoyl-[acyl-carrier protein]. (3R)-3-Hydroxydecanoyl-[acyl-carrier protein] + NADP+ <=> 3-Oxodecanoyl-[acp] + NADPH (R04534, EC 1.1.1.100). Catalysed by 3-oxoacyl-[acyl-carrier protein] reductase: fabG, NRK68_08275, NRK68_11880, NRK68_25325, NRK68_27790.
- Decanoyl-[acp] + Malonyl-[acyl-carrier protein] => 3-Oxododecanoyl-[acp]. Decanoyl-[acp] + Malonyl-[acyl-carrier protein] <=> 3-Oxododecanoyl-[acp] + CO2 + Acyl-carrier protein (R04963, EC 2.3.1.179). Catalysed by 3-oxoacyl-[acyl-carrier-protein] synthase II: fabF.
- 3-Oxododecanoyl-[acp] => (3R)-3-Hydroxydodecanoyl-[acyl-carrier protein]. (3R)-3-Hydroxydodecanoyl-[acyl-carrier protein] + NADP+ <=> 3-Oxododecanoyl-[acp] + NADPH + H+ (R04964, EC 1.1.1.100). Catalysed by 3-oxoacyl-[acyl-carrier protein] reductase: fabG, NRK68_08275, NRK68_11880, NRK68_25325, NRK68_27790.
- Dodecanoyl-[acyl-carrier protein] + Malonyl-[acyl-carrier protein] => 3-Oxotetradecanoyl-[acp]. Dodecanoyl-[acyl-carrier protein] + Malonyl-[acyl-carrier protein] <=> 3-Oxotetradecanoyl-[acp] + CO2 + Acyl-carrier protein (R04726, EC 2.3.1.179). Catalysed by 3-oxoacyl-[acyl-carrier-protein] synthase II: fabF.
- 3-Oxotetradecanoyl-[acp] => (3R)-3-Hydroxytetradecanoyl-[acyl-carrier protein]. (3R)-3-Hydroxytetradecanoyl-[acyl-carrier protein] + NADP+ <=> 3-Oxotetradecanoyl-[acp] + NADPH + H+ (R04566, EC 1.1.1.100). Catalysed by 3-oxoacyl-[acyl-carrier protein] reductase: fabG, NRK68_08275, NRK68_11880, NRK68_25325, NRK68_27790.
- Tetradecanoyl-[acp] + Malonyl-[acyl-carrier protein] => 3-Oxohexadecanoyl-[acp]. Tetradecanoyl-[acp] + Malonyl-[acyl-carrier protein] <=> 3-Oxohexadecanoyl-[acp] + CO2 + Acyl-carrier protein (R04968, EC 2.3.1.179). Catalysed by 3-oxoacyl-[acyl-carrier-protein] synthase II: fabF.
- 3-Oxohexadecanoyl-[acp] => (3R)-3-Hydroxypalmitoyl-[acyl-carrier protein]. (3R)-3-Hydroxypalmitoyl-[acyl-carrier protein] + NADP+ <=> 3-Oxohexadecanoyl-[acp] + NADPH + H+ (R04543, EC 1.1.1.100). Catalysed by 3-oxoacyl-[acyl-carrier protein] reductase: fabG, NRK68_08275, NRK68_11880, NRK68_25325, NRK68_27790.
- Hexadecanoic acid => Palmitoyl-CoA. ATP + Hexadecanoic acid + CoA <=> AMP + Palmitoyl-CoA + Diphosphate (R01280, EC 6.2.1.3). Catalysed by long-chain-fatty-acid---CoA ligase: NRK68_03530, NRK68_07540, NRK68_09695, NRK68_11520, NRK68_19590, NRK68_28315.
- Hexadecanoyl-[acp] => 3-Oxostearoyl-[acp]. Hexadecanoyl-[acp] + Malonyl-[acyl-carrier protein] <=> 3-Oxostearoyl-[acp] + Acyl-carrier protein + CO2 (R07762, EC 2.3.1.179). Catalysed by 3-oxoacyl-[acyl-carrier-protein] synthase II: fabF.
- 3-Oxostearoyl-[acp] => (3R)-3-Hydroxyoctadecanoyl-[acyl-carrier protein]. 3-Oxostearoyl-[acp] + NADPH + H+ <=> (3R)-3-Hydroxyoctadecanoyl-[acyl-carrier protein] + NADP+ (R07763, EC 1.1.1.100). Catalysed by 3-oxoacyl-[acyl-carrier protein] reductase: fabG, NRK68_08275, NRK68_11880, NRK68_25325, NRK68_27790.
- Links Octadecanoyl-[acyl-carrier protein] and Oleoyl-[acyl-carrier protein]. Octadecanoyl-[acyl-carrier protein] + 2 Reduced ferredoxin + Oxygen + 2 H+ <=> Oleoyl-[acyl-carrier protein] + 2 Oxidized ferredoxin + 2 H2O (R03370, EC 1.14.19.2). Catalysed by acyl-[acyl-carrier protein] desaturase: NRK68_28485.
- Links Stearoyl-CoA and Oleoyl-CoA. Stearoyl-CoA + 2 Ferrocytochrome b5 + Oxygen + 2 H+ <=> Oleoyl-CoA + 2 Ferricytochrome b5 + 2 H2O (R02222, EC 1.14.19.1). Catalysed by stearoyl-CoA desaturase (Delta-9 desaturase): NRK68_13845.
- Links Stearoyl-CoA and Oleoyl-CoA. Stearoyl-CoA + NADPH + H+ + Oxygen <=> Oleoyl-CoA + NADP+ + 2 H2O (R12048, EC 1.14.19.-). Catalysed by NADPH-dependent stearoyl-CoA 9-desaturase: NRK68_04720; stearoyl-CoA 9-desaturase NADPH oxidoreductase: NRK68_04715.

The pathway described above: Fatty acid metabolism - Streptomyces yangpuensis
KEGG pathway syan01212
Class: Pathway map

Modules complete in this genome
- beta-Oxidation, acyl-CoA synthesis (M00086)
- beta-Oxidation (M00087)
